Path2Models BMID000000141825: Propanoate metabolism
Organism: Sphingobacterium sp. (strain 21)
13 reactions and 17 genes.
The model assigns no subsystems; reactions are grouped by the KEGG pathway of their KEGG reaction, so a group may be only a fragment of its pathway. Arrows are two-way because the pipeline did not curate directions.

reaction | equation | compartment | EC | gene rule | PMID
MNXR341_i: Acetyl-CoA:acetyl-CoA C-acetyltransferase | CoA + acetoacetyl-CoA(4-) <=> 2 acetyl-CoA(4-) | intracellular | 2.3.1.16, 2.3.1.9 | Sph21_2475 | -
MNXR358_i: Acetyl-CoA:carbon-dioxide ligase (ADP-forming) | H(+) + malonyl-CoA(5-) + ADP + phosphate <=> acetyl-CoA(4-) + ATP + bicarbonate | intracellular | 6.4.1.2 | Sph21_0012 or Sph21_0013 or Sph21_2237 or Sph21_3995 | -
MNXR5630_i: Propionyladenylate:CoA propionyltransferase | H(+) + AMP + propionyl-CoA(4-) <=> CoA + propanoyl-AMP(1-) | intracellular | 6.2.1.1, 6.2.1.17 | Sph21_5179 | -
MNXR5887_i: ATP:propanoate adenylyltransferase | H(+) + ATP + propionate <=> diphosphate(3-) + propanoyl-AMP(1-) | intracellular | 2.8.3.1, 6.2.1.1, 6.2.1.17 | Sph21_5179 | -
MNXR3444_i: propanoyl-CoA:oxaloacetate C-propanoyltransferase (thioester-hydrolysing, 1-carboxyethyl-forming) | H2O + oxaloacetate + propionyl-CoA(4-) <=> H(+) + (2R,3S)-2-methylcitrate + CoA | intracellular | 2.3.3.5, 4.1.3.31 | Sph21_4145 | -
MNXR3440_i: 2-Hydroxybutane-1,2,3-tricarboxylate hydro-lyase | (2R,3S)-2-methylcitrate <=> (Z)-but-2-ene-1,2,3-tricarboxylate + H2O | intracellular | 4.2.1.79 | Sph21_4146 | -
MNXR3548_i: (2S,3R)-3-Hydroxybutane-1,2,3-tricarboxylate hydro-lyase | (2S,3R)-3-hydroxybutane-1,2,3-tricarboxylate <=> (Z)-but-2-ene-1,2,3-tricarboxylate + H2O | intracellular | 4.2.1.99 | - | -
MNXR8529_i: 1-aminocyclopropane-1-carboxylate aminohydrolase (isomerizing) | NH4(+) + 2-oxobutanoate <=> 1-aminocyclopropanecarboxylic acid zwitterion + H2O | intracellular | 3.5.99.7 | Sph21_3677 or MetaCyc_GH04_3730_MONOMER | -
MNXR4375_i: ATP:propanoate phosphotransferase | ATP + propionate <=> propanoyl phosphate + ADP | intracellular | 2.7.2.1, 2.7.2.15 | - | -
MNXR15038_i: Propane-1,3-diol:NAD+ 1-oxidoreductase | H(+) + NADH(2-) + propanal <=> propan-1-ol + NAD(+) | intracellular | 1.1.1.1, 1.1.1.202 | MetaCyc_GH04_1239_MONOMER or MetaCyc_GH04_679_MONOMER or MetaCyc_GH04_998_MONOMER | -
MNXR4958_i: Succinate:CoA ligase (ADP-forming) | ADP + phosphate + succinyl-CoA(5-) <=> CoA + succinate(2-) + ATP | intracellular | 6.2.1.4, 6.2.1.5 | Sph21_2418 or Sph21_3338 | -
MNXR3442_i: (2S,3R)-3-hydroxybutane-1,2,3-tricarboxylate pyruvate-lyase (succinate-forming) | pyruvate + succinate(2-) <=> (2S,3R)-3-hydroxybutane-1,2,3-tricarboxylate | intracellular | 4.1.3.30 | Sph21_4144 or MetaCyc_GH04_4198_MONOMER | -
MNXR55927_i: Succinate:CoA ligase (GDP-forming) | H(+) + CoA + succinate(2-) + GTP <=> GDP(2-) + phosphate + succinyl-CoA(5-) | intracellular | 6.2.1.4 | Sph21_2418 or Sph21_3338 | -

Genes: Sph21_2418, Sph21_3338, Sph21_2475, Sph21_0012, Sph21_0013, Sph21_2237, Sph21_3995, Sph21_4146, Sph21_5179, Sph21_4144, MetaCyc_GH04_4198_MONOMER, Sph21_4145, Sph21_3677, MetaCyc_GH04_3730_MONOMER, MetaCyc_GH04_1239_MONOMER, MetaCyc_GH04_679_MONOMER, MetaCyc_GH04_998_MONOMER